Pathway: Microbial metabolism in diverse environments - Pusillimonas sp. T7-7 (part 1 of 2)
KEGG pathway put01120
Organism: Pusillimonas sp. T7-7 (Prokaryotes > Bacteria > Betaproteobacteria > Pusillimonas)
Genes are placed on KEGG's reference pathway by orthology. The organism may not use every step.
Only part of this genome's gene assignments is listed here.
Class: Pathway map

[Methylcitrate cycle (module M00982, complete in this genome)]
1. Oxaloacetate + Propanoyl-CoA <=> 2-Methylcitrate. 2-Methylcitrate + CoA <=> Propanoyl-CoA + Oxaloacetate + H2O (R00931, EC 2.3.3.5). Catalysed by 2-methylcitrate synthase: PT7_0414.
2. 2-Methylcitrate <=> 2-Methyl-trans-aconitate. 2-Methylcitrate <=> 2-Methyl-trans-aconitate + H2O (R11263, EC 4.2.1.117). Catalysed by 2-methylcitrate dehydratase (2-methyl-trans-aconitate forming): PT7_0413.
3. 2-Methyl-trans-aconitate <=> (Z)-But-2-ene-1,2,3-tricarboxylate (R11264, EC 5.3.3.-). Catalysed by 2-methylaconitate isomerase: PT7_0412.
Alternative to steps 2-3: 2-Methylcitrate <=> (Z)-But-2-ene-1,2,3-tricarboxylate. 2-Methylcitrate <=> (Z)-But-2-ene-1,2,3-tricarboxylate + H2O (R04424, EC 4.2.1.79). Catalysed by 2-methylcitrate dehydratase: PT7_0411.
4. (Z)-But-2-ene-1,2,3-tricarboxylate <=> (2S,3R)-3-Hydroxybutane-1,2,3-tricarboxylate. (2S,3R)-3-Hydroxybutane-1,2,3-tricarboxylate <=> (Z)-But-2-ene-1,2,3-tricarboxylate + H2O (R04425, EC 4.2.1.99). Catalysed by aconitate hydratase 2 / 2-methylisocitrate dehydratase: PT7_0408; aconitate hydratase A / 2-methylisocitrate dehydratase: PT7_2612.
5. (2S,3R)-3-Hydroxybutane-1,2,3-tricarboxylate <=> Succinate. (2S,3R)-3-Hydroxybutane-1,2,3-tricarboxylate <=> Pyruvate + Succinate (R00409, EC 4.1.3.30). Catalysed by isocitrate/methylisocitrate lyase: PT7_1448; methylisocitrate lyase: PT7_0415.
6. Succinate <=> Fumarate. Quinone + Succinate <=> Hydroquinone + Fumarate (R02164, EC 1.3.5.1). Catalysed by succinate dehydrogenase flavoprotein subunit: PT7_0422, PT7_2483; succinate dehydrogenase iron-sulfur subunit: PT7_0423, PT7_2484; succinate dehydrogenase cytochrome b subunit: PT7_0420, PT7_2481; succinate dehydrogenase membrane anchor subunit: PT7_0421, PT7_2482.
7. Fumarate <=> (S)-Malate. (S)-Malate <=> Fumarate + H2O (R01082, EC 4.2.1.2). Catalysed by fumarate hydratase, class I: PT7_0104; fumarate hydratase, class II: PT7_1165.
8. (S)-Malate <=> Oxaloacetate. (S)-Malate + NAD+ <=> Oxaloacetate + NADH + H+ (R00342, EC 1.1.1.37). Catalysed by malate dehydrogenase: PT7_0418.

[Ectoine biosynthesis, aspartate => ectoine (module M00033, complete in this genome)]
1. L-Aspartate <=> 4-Phospho-L-aspartate. ATP + L-Aspartate <=> ADP + 4-Phospho-L-aspartate (R00480, EC 2.7.2.4). Catalysed by aspartate kinase: PT7_0215.
2. 4-Phospho-L-aspartate <=> L-Aspartate 4-semialdehyde. L-Aspartate 4-semialdehyde + Orthophosphate + NADP+ <=> 4-Phospho-L-aspartate + NADPH + H+ (R02291, EC 1.2.1.11). Catalysed by aspartate-semialdehyde dehydrogenase: PT7_1288.
3. L-Aspartate 4-semialdehyde <=> L-2,4-Diaminobutanoate. L-Glutamate + L-Aspartate 4-semialdehyde <=> 2-Oxoglutarate + L-2,4-Diaminobutanoate (R06977, EC 2.6.1.76). Catalysed by diaminobutyrate-2-oxoglutarate transaminase: PT7_1542.
4. L-2,4-Diaminobutanoate <=> N(gamma)-Acetyldiaminobutyrate. L-2,4-Diaminobutanoate + Acetyl-CoA <=> N(gamma)-Acetyldiaminobutyrate + CoA (R06978, EC 2.3.1.178). Catalysed by L-2,4-diaminobutyric acid acetyltransferase: PT7_1543.
5. N(gamma)-Acetyldiaminobutyrate <=> Ectoine. N(gamma)-Acetyldiaminobutyrate <=> H2O + Ectoine (R06979, EC 4.2.1.108). Catalysed by L-ectoine synthase: PT7_1541.

[Pentose phosphate pathway, non-oxidative phase, fructose-6P => ribose-5P (module M00007, complete in this genome)]
1. D-Fructose 6-phosphate + D-Glyceraldehyde 3-phosphate <=> D-Erythrose 4-phosphate + D-Xylulose 5-phosphate (R01067, EC 2.2.1.1). Catalysed by transketolase: PT7_3272, PT7_3273.
2. D-Erythrose 4-phosphate + D-Fructose 6-phosphate <=> Sedoheptulose 7-phosphate + D-Glyceraldehyde 3-phosphate. Sedoheptulose 7-phosphate + D-Glyceraldehyde 3-phosphate <=> D-Erythrose 4-phosphate + D-Fructose 6-phosphate (R08575, EC 2.2.1.2). Catalysed by transaldolase: PT7_0098.
3. Sedoheptulose 7-phosphate + D-Glyceraldehyde 3-phosphate <=> D-Ribose 5-phosphate + D-Xylulose 5-phosphate (R01641, EC 2.2.1.1). Catalysed by transketolase: PT7_3272, PT7_3273.
4. D-Xylulose 5-phosphate <=> D-Ribulose 5-phosphate. D-Ribulose 5-phosphate <=> D-Xylulose 5-phosphate (R01529, EC 5.1.3.1). Catalysed by ribulose-phosphate 3-epimerase: PT7_2531.
5. D-Ribulose 5-phosphate <=> D-Ribose 5-phosphate. D-Ribose 5-phosphate <=> D-Ribulose 5-phosphate (R01056, EC 5.3.1.6). Catalysed by ribose 5-phosphate isomerase A: PT7_0491.

[Assimilatory nitrate reduction, nitrate => ammonia (module M00531, complete in this genome)]
1. Nitrate <=> Nitrite. Nitrite + Acceptor + H2O <=> Nitrate + Reduced acceptor (R00798, EC 1.7.99.-). Catalysed by assimilatory nitrate reductase catalytic subunit: PT7_2971.
2. Nitrite <=> Ammonia. Ammonia + 3 NAD+ + 2 H2O <=> Nitrite + 3 NADH + 3 H+ (R00787, EC 1.7.1.4). Catalysed by nitrite reductase [NAD(P)H] small subunit: PT7_2972; nitrite reductase [NAD(P)H] large subunit: PT7_2973. Alternatively: Ammonia + 3 NADP+ + 2 H2O <=> Nitrite + 3 NADPH + 3 H+ (R00789, EC 1.7.1.4). Catalysed by nitrite reductase [NAD(P)H] small subunit: PT7_2972; nitrite reductase [NAD(P)H] large subunit: PT7_2973.

[Reductive pentose phosphate cycle (Calvin cycle) (module M00165, partly present)]
1. CO2 + D-Ribulose 1,5-bisphosphate <=> 3-Phospho-D-glycerate. Reaction R00024.
2. 3-Phospho-D-glycerate <=> 3-Phospho-D-glyceroyl phosphate. ATP + 3-Phospho-D-glycerate <=> ADP + 3-Phospho-D-glyceroyl phosphate (R01512, EC 2.7.2.3). Catalysed by phosphoglycerate kinase: PT7_2048.
3. 3-Phospho-D-glyceroyl phosphate <=> D-Glyceraldehyde 3-phosphate. D-Glyceraldehyde 3-phosphate + Orthophosphate + NAD+ <=> 3-Phospho-D-glyceroyl phosphate + NADH + H+ (R01061, EC 1.2.1.12). Catalysed by glyceraldehyde 3-phosphate dehydrogenase (phosphorylating): PT7_2049.
4. D-Glyceraldehyde 3-phosphate <=> Glycerone phosphate (R01015, EC 5.3.1.1). Catalysed by triosephosphate isomerase (TIM): PT7_1849.
5. D-Glyceraldehyde 3-phosphate + Glycerone phosphate <=> D-Fructose 1,6-bisphosphate. D-Fructose 1,6-bisphosphate <=> Glycerone phosphate + D-Glyceraldehyde 3-phosphate (R01068, EC 4.1.2.13). Catalysed by fructose-bisphosphate aldolase, class II: PT7_2046.
6. D-Fructose 1,6-bisphosphate <=> D-Fructose 6-phosphate. D-Fructose 1,6-bisphosphate + H2O <=> D-Fructose 6-phosphate + Orthophosphate (R00762, EC 3.1.3.11). Catalysed by fructose-1,6-bisphosphatase I: PT7_1550.
7. D-Fructose 6-phosphate + D-Glyceraldehyde 3-phosphate <=> D-Erythrose 4-phosphate + D-Xylulose 5-phosphate. Reaction R01067 (PT7_3272, PT7_3273), as in step 1 of module M00007.
8. D-Erythrose 4-phosphate + Glycerone phosphate <=> Sedoheptulose 1,7-bisphosphate. Sedoheptulose 1,7-bisphosphate <=> Glycerone phosphate + D-Erythrose 4-phosphate (R01829, EC 4.1.2.13). Catalysed by fructose-bisphosphate aldolase, class II: PT7_2046.
9. From the product of step 7: D-Erythrose 4-phosphate + D-Fructose 6-phosphate <=> Sedoheptulose 7-phosphate + D-Glyceraldehyde 3-phosphate. Reaction R08575 (PT7_0098), as in step 2 of module M00007.
10. From the product of step 8: Sedoheptulose 1,7-bisphosphate <=> Sedoheptulose 7-phosphate. Reaction R01845.
11. Sedoheptulose 7-phosphate + D-Glyceraldehyde 3-phosphate <=> D-Ribose 5-phosphate + D-Xylulose 5-phosphate. Reaction R01641 (PT7_3272, PT7_3273), as in step 3 of module M00007.
12. D-Ribose 5-phosphate <=> D-Ribulose 5-phosphate. Reaction R01056 (PT7_0491), as in step 5 of module M00007.
13. From the product of step 11: D-Xylulose 5-phosphate <=> D-Ribulose 5-phosphate. Reaction R01529 (PT7_2531), as in step 4 of module M00007.
14. D-Ribulose 5-phosphate <=> D-Ribulose 1,5-bisphosphate. Reaction R01523.

[Pentose phosphate pathway (Pentose phosphate cycle) (module M00004, partly present)]
1. beta-D-Glucose 6-phosphate <=> D-Glucono-1,5-lactone 6-phosphate. Reaction R02736 or R10907.
2. D-Glucono-1,5-lactone 6-phosphate <=> 6-Phospho-D-gluconate. Reaction R02035.
3. 6-Phospho-D-gluconate <=> D-Ribulose 5-phosphate. 6-Phospho-D-gluconate + NADP+ <=> D-Ribulose 5-phosphate + CO2 + NADPH + H+ (R01528, EC 1.1.1.44). Catalysed by 6-phosphogluconate dehydrogenase: PT7_1160. Alternatively: 6-Phospho-D-gluconate + NAD+ <=> D-Ribulose 5-phosphate + CO2 + NADH + H+ (R10221, EC 1.1.1.343). Catalysed by 6-phosphogluconate dehydrogenase: PT7_1160.
4. D-Ribulose 5-phosphate <=> D-Xylulose 5-phosphate. Reaction R01529 (PT7_2531), as in step 4 of module M00007.
5. From the product of step 3: D-Ribulose 5-phosphate <=> D-Ribose 5-phosphate. Reaction R01056 (PT7_0491), as in step 5 of module M00007.
6. D-Ribose 5-phosphate + D-Xylulose 5-phosphate <=> Sedoheptulose 7-phosphate + D-Glyceraldehyde 3-phosphate. Reaction R01641 (PT7_3272, PT7_3273), as in step 3 of module M00007.
7. Sedoheptulose 7-phosphate + D-Glyceraldehyde 3-phosphate <=> D-Erythrose 4-phosphate + D-Fructose 6-phosphate. Reaction R08575 (PT7_0098), as in step 2 of module M00007.
8. D-Erythrose 4-phosphate + D-Xylulose 5-phosphate <=> D-Fructose 6-phosphate + D-Glyceraldehyde 3-phosphate. Reaction R01067 (PT7_3272, PT7_3273), as in step 1 of module M00007.
9. D-Fructose 6-phosphate <=> alpha-D-Glucose 6-phosphate. alpha-D-Glucose 6-phosphate <=> D-Fructose 6-phosphate (R13199, EC 5.3.1.9). Catalysed by glucose-6-phosphate isomerase: PT7_3155.
10. alpha-D-Glucose 6-phosphate <=> beta-D-Glucose 6-phosphate (R02739, EC 5.3.1.9). Catalysed by glucose-6-phosphate isomerase: PT7_3155.

[Reductive citrate cycle (Arnon-Buchanan cycle) (module M00173, partly present)]
1. Acetyl-CoA <=> Pyruvate. Reaction R01196 or R10866.
2. Pyruvate <=> Phosphoenolpyruvate. ATP + Pyruvate + H2O <=> AMP + Phosphoenolpyruvate + Orthophosphate (R00199, EC 2.7.9.2). Catalysed by pyruvate, water dikinase: PT7_1043.
3. Phosphoenolpyruvate <=> Oxaloacetate. Orthophosphate + Oxaloacetate <=> H2O + Phosphoenolpyruvate + CO2 (R00345, EC 4.1.1.31). Catalysed by phosphoenolpyruvate carboxylase: PT7_3476.
4. Oxaloacetate <=> (S)-Malate. Reaction R00342 (PT7_0418), as in step 8 of module M00982.
5. (S)-Malate <=> Fumarate. Reaction R01082 (PT7_0104, PT7_1165), as in step 7 of module M00982.
6. Fumarate <=> Succinate. Reaction R02164 (PT7_0422, PT7_2483, PT7_0423, PT7_2484, PT7_0420, PT7_2481, PT7_0421, PT7_2482), as in step 6 of module M00982.
7. Succinate <=> Succinyl-CoA. ATP + Succinate + CoA <=> ADP + Orthophosphate + Succinyl-CoA (R00405, EC 6.2.1.5). Catalysed by succinyl-CoA synthetase alpha subunit: PT7_1346; succinyl-CoA synthetase beta subunit: PT7_1347.
8. Succinyl-CoA <=> 2-Oxoglutarate. Reaction R01197.
9. 2-Oxoglutarate <=> Isocitrate. Isocitrate + NADP+ <=> 2-Oxoglutarate + CO2 + NADPH + H+ (R00267, EC 1.1.1.42). Catalysed by isocitrate dehydrogenase: PT7_1922.
10. Isocitrate <=> cis-Aconitate. Isocitrate <=> cis-Aconitate + H2O (R01900, EC 4.2.1.3). Catalysed by aconitate hydratase: PT7_2612; aconitate hydratase 2 / 2-methylisocitrate dehydratase: PT7_0408.
11. cis-Aconitate <=> Citrate. Citrate <=> cis-Aconitate + H2O (R01325, EC 4.2.1.3). Catalysed by aconitate hydratase: PT7_2612; aconitate hydratase 2 / 2-methylisocitrate dehydratase: PT7_0408.
12. Citrate <=> (3S)-Citryl-CoA. Reaction R01322.
13. (3S)-Citryl-CoA <=> Oxaloacetate + Acetyl-CoA. Reaction R00354.

[Formaldehyde assimilation, serine pathway (module M00346, partly present)]
1. Glycine <=> L-Serine. 5,10-Methylenetetrahydrofolate + Glycine + H2O <=> Tetrahydrofolate + L-Serine (R00945, EC 2.1.2.1). Catalysed by glycine hydroxymethyltransferase: PT7_3541.
2. L-Serine <=> Hydroxypyruvate. L-Serine + Glyoxylate <=> Hydroxypyruvate + Glycine (R00588, EC 2.6.1.45). Catalysed by alanine-glyoxylate transaminase / serine-glyoxylate transaminase / serine-pyruvate transaminase: PT7_1574.
3. Hydroxypyruvate <=> D-Glycerate. D-Glycerate + NAD+ <=> Hydroxypyruvate + NADH + H+ (R01388, EC 1.1.1.26, 1.1.1.29, 1.1.1.81). Catalysed by glyoxylate reductase: PT7_1605; glycerate dehydrogenase: PT7_1169; glyoxylate/hydroxypyruvate reductase: PT7_3087.
4. D-Glycerate <=> 2-Phospho-D-glycerate. D-Glycerate + ATP <=> 2-Phospho-D-glycerate + ADP (R08572, EC 2.7.1.165). Catalysed by glycerate 2-kinase: PT7_1168.
5. 2-Phospho-D-glycerate <=> Phosphoenolpyruvate. 2-Phospho-D-glycerate <=> Phosphoenolpyruvate + H2O (R00658, EC 4.2.1.11). Catalysed by enolase 1/2/3: PT7_1654.
6. Phosphoenolpyruvate <=> Oxaloacetate. Reaction R00345 (PT7_3476), as in step 3 of module M00173.
7. Oxaloacetate <=> (S)-Malate. Reaction R00342 (PT7_0418), as in step 8 of module M00982.
8. (S)-Malate <=> L-Malyl-CoA. Reaction R01256.
9. L-Malyl-CoA <=> Glyoxylate. Reaction R00473.
10. Glyoxylate <=> Glycine. Reaction R00588 (PT7_1574), as in step 2 of module M00346.

[Phenylacetate degradation, phenylaxetate => acetyl-CoA/succinyl-CoA (module M00878, partly present)]
1. Phenylacetic acid <=> Phenylacetyl-CoA. ATP + Phenylacetic acid + CoA <=> AMP + Diphosphate + Phenylacetyl-CoA (R02539, EC 6.2.1.30). Catalysed by phenylacetate-CoA ligase: PT7_1456.
2. Phenylacetyl-CoA <=> 2-(1,2-Epoxy-1,2-dihydrophenyl)acetyl-CoA. Phenylacetyl-CoA + Oxygen + NADPH + H+ <=> 2-(1,2-Epoxy-1,2-dihydrophenyl)acetyl-CoA + H2O + NADP+ (R09838, EC 1.14.13.149). Catalysed by ring-1,2-phenylacetyl-CoA epoxidase subunit PaaA: PT7_1464; ring-1,2-phenylacetyl-CoA epoxidase subunit PaaB: PT7_1463; ring-1,2-phenylacetyl-CoA epoxidase subunit PaaC: PT7_1462; ring-1,2-phenylacetyl-CoA epoxidase subunit PaaD: PT7_1461; ring-1,2-phenylacetyl-CoA epoxidase subunit PaaE: PT7_1460.
3. 2-(1,2-Epoxy-1,2-dihydrophenyl)acetyl-CoA <=> 2-Oxepin-2(3H)-ylideneacetyl-CoA (R09837, EC 5.3.3.18). Catalysed by 2-(1,2-epoxy-1,2-dihydrophenyl)acetyl-CoA isomerase: PT7_1458.
4. 2-Oxepin-2(3H)-ylideneacetyl-CoA <=> 3-Oxo-5,6-dehydrosuberyl-CoA semialdehyde. Reaction R09836.
5. 3-Oxo-5,6-dehydrosuberyl-CoA semialdehyde <=> 3-Oxo-5,6-dehydrosuberyl-CoA. Reaction R09820.
6. 3-Oxo-5,6-dehydrosuberyl-CoA <=> 5-Carboxy-2-pentenoyl-CoA. 3-Oxo-5,6-dehydrosuberyl-CoA + CoA <=> 5-Carboxy-2-pentenoyl-CoA + Acetyl-CoA (R09839, EC 2.3.1.223). Catalysed by 2-(1,2-epoxy-1,2-dihydrophenyl)acetyl-CoA isomerase: PT7_1458.
7. 5-Carboxy-2-pentenoyl-CoA <=> (3S)-3-Hydroxyadipyl-CoA. 5-Carboxy-2-pentenoyl-CoA + H2O <=> (3S)-3-Hydroxyadipyl-CoA (R06942, EC 4.2.1.17). Catalysed by enoyl-CoA hydratase: PT7_2442; 3-hydroxyacyl-CoA dehydrogenase / enoyl-CoA hydratase / 3-hydroxybutyryl-CoA epimerase: PT7_2884.
8. (3S)-3-Hydroxyadipyl-CoA <=> 3-Oxoadipyl-CoA. (3S)-3-Hydroxyadipyl-CoA + NAD+ <=> 3-Oxoadipyl-CoA + NADH + H+ (R06941, EC 1.1.1.157, 1.1.1.35). Catalysed by 3-hydroxybutyryl-CoA dehydrogenase: PT7_0417, PT7_2424; 3-hydroxyacyl-CoA dehydrogenase / enoyl-CoA hydratase / 3-hydroxybutyryl-CoA epimerase: PT7_2884.
9. 3-Oxoadipyl-CoA <=> Succinyl-CoA. Succinyl-CoA + Acetyl-CoA <=> CoA + 3-Oxoadipyl-CoA (R00829, EC 2.3.1.16, 2.3.1.174). Catalysed by acetyl-CoA acyltransferase: PT7_3151; 3-oxoadipyl-CoA thiolase: PT7_0698.

[Assimilatory sulfate reduction, sulfate => H2S (module M00176, partly present)]
1. Sulfate <=> Adenylyl sulfate. ATP + Sulfate <=> Diphosphate + Adenylyl sulfate (R00529, EC 2.7.7.4). Catalysed by sulfate adenylyltransferase subunit 1: PT7_2586; sulfate adenylyltransferase subunit 2: PT7_2587.
2. Adenylyl sulfate <=> 3'-Phosphoadenylyl sulfate. Reaction R00509.
3. 3'-Phosphoadenylyl sulfate <=> Sulfite. Thioredoxin + 3'-Phosphoadenylyl sulfate <=> Thioredoxin disulfide + Sulfite + Adenosine 3',5'-bisphosphate (R02021, EC 1.8.4.8). Catalysed by phosphoadenosine phosphosulfate reductase: PT7_2588.
4. Sulfite <=> Hydrogen sulfide. Hydrogen sulfide + 3 NADP+ + 3 H2O <=> Sulfite + 3 NADPH + 3 H+ (R00858, EC 1.8.1.2). Catalysed by sulfite reductase (NADPH) flavoprotein alpha-component: PT7_0174; sulfite reductase (NADPH) hemoprotein beta-component: PT7_0173.

[Dimethylsulfoniopropionate (DMSP) degradation, demethylation pathway, DMSP => methanethiol (module M00990, partly present)]
1. S,S-Dimethyl-beta-propiothetin <=> 3-(Methylthio)propanoate. Reaction R10333.
2. 3-(Methylthio)propanoate <=> 3-(Methylthio)propanoyl-CoA. ATP + 3-(Methylthio)propanoate + CoA <=> AMP + Diphosphate + 3-(Methylthio)propanoyl-CoA (R10820, EC 6.2.1.44). Catalysed by 3-(methylthio)propionyl---CoA ligase: PT7_0124, PT7_1901.
3. 3-(Methylthio)propanoyl-CoA <=> 3-(Methylthio)acryloyl-CoA. 3-(Methylthio)propanoyl-CoA + Acceptor <=> 3-(Methylthio)acryloyl-CoA + Reduced acceptor (R11130, EC 1.3.99.41). Catalysed by 3-(methylsulfanyl)propanoyl-CoA dehydrogenase: PT7_1473.
4. 3-(Methylthio)acryloyl-CoA <=> Methanethiol + Acetaldehyde. 3-(Methylthio)acryloyl-CoA + 2 H2O <=> Acetaldehyde + Methanethiol + CoA + CO2 (R10936, EC 4.2.1.155). Catalysed by (methylthio)acryloyl-CoA hydratase: PT7_0125.

[Further reactions]
Acetyl-CoA <=> Malonyl-CoA. ATP + Acetyl-CoA + HCO3- <=> ADP + Orthophosphate + Malonyl-CoA (R00742, EC 6.4.1.2). Catalysed by acetyl-CoA carboxylase, biotin carboxylase subunit: PT7_3513; acetyl-CoA carboxylase carboxyl transferase subunit alpha: PT7_0213; acetyl-CoA carboxylase carboxyl transferase subunit beta: PT7_1710; acetyl-CoA carboxylase biotin carboxyl carrier protein: PT7_3232, PT7_3512.
3-Hydroxypropionyl-CoA <=> Propenoyl-CoA. 3-Hydroxypropionyl-CoA <=> Propenoyl-CoA + H2O (R03045, EC 4.2.1.17). Catalysed by enoyl-CoA hydratase: PT7_2442; 3-hydroxyacyl-CoA dehydrogenase / enoyl-CoA hydratase / 3-hydroxybutyryl-CoA epimerase: PT7_2884.
Propenoyl-CoA <=> Propanoyl-CoA. Propanoyl-CoA + NADP+ <=> Propenoyl-CoA + NADPH + H+ (R00919, EC 1.3.1.-). Catalysed by acrylyl-CoA reductase (NADPH): PT7_2418.
Crotonoyl-CoA <=> (S)-3-Hydroxybutanoyl-CoA. (S)-3-Hydroxybutanoyl-CoA <=> Crotonoyl-CoA + H2O (R03026, EC 4.2.1.17). Catalysed by enoyl-CoA hydratase: PT7_2442; 3-hydroxyacyl-CoA dehydrogenase / enoyl-CoA hydratase / 3-hydroxybutyryl-CoA epimerase: PT7_2884.
(S)-3-Hydroxybutanoyl-CoA <=> Acetoacetyl-CoA. (S)-3-Hydroxybutanoyl-CoA + NAD+ <=> Acetoacetyl-CoA + NADH + H+ (R01975, EC 1.1.1.35). Catalysed by 3-hydroxyacyl-CoA dehydrogenase / enoyl-CoA hydratase / 3-hydroxybutyryl-CoA epimerase: PT7_2884; 3-hydroxyacyl-CoA dehydrogenase: PT7_3150, PT7_3228.
Acetoacetyl-CoA <=> Acetyl-CoA. 2 Acetyl-CoA <=> CoA + Acetoacetyl-CoA (R00238, EC 2.3.1.16, 2.3.1.9). Catalysed by acetyl-CoA C-acetyltransferase: PT7_0495, PT7_0998, PT7_2883, PT7_3027; acetyl-CoA acyltransferase: PT7_3151.
2-Hydroxymuconate semialdehyde <=> 2-Hydroxymuconate. 2-Hydroxymuconate semialdehyde + NAD+ + H2O <=> 2-Hydroxymuconate + NADH + H+ (R02762, EC 1.2.1.85). Catalysed by aminomuconate-semialdehyde/2-hydroxymuconate-6-semialdehyde dehydrogenase: PT7_3613.
2-Hydroxymuconate <=> gamma-Oxalocrotonate (R03966, EC 5.3.2.6). Catalysed by 4-oxalocrotonate tautomerase: PT7_0534.
4-Hydroxy-2-oxopentanoate <=> Pyruvate + Acetaldehyde. Acetaldehyde + Pyruvate <=> 4-Hydroxy-2-oxopentanoate (R00750, EC 4.1.3.39). Catalysed by 4-hydroxy 2-oxovalerate aldolase: PT7_2460.
Acetaldehyde <=> Acetyl-CoA. Acetaldehyde + CoA + NAD+ <=> Acetyl-CoA + NADH + H+ (R00228, EC 1.2.1.10). Catalysed by acetaldehyde dehydrogenase: PT7_2461.
2-Hydroxy-5-methyl-cis,cis-muconic semialdehyde <=> 2-Hydroxy-5-methyl-cis,cis-muconate. 2-Hydroxy-5-methyl-cis,cis-muconic semialdehyde + NAD+ + H2O <=> 2-Hydroxy-5-methyl-cis,cis-muconate + NADH + H+ (R05353, EC 1.2.1.85). Catalysed by aminomuconate-semialdehyde/2-hydroxymuconate-6-semialdehyde dehydrogenase: PT7_3613.
2-Hydroxy-5-methyl-cis,cis-muconate <=> 2-Oxo-5-methyl-cis-muconate (R05389, EC 5.3.2.6). Catalysed by 4-oxalocrotonate tautomerase: PT7_0534.
Acetoacetyl-CoA <=> (R)-3-Hydroxybutanoyl-CoA. (R)-3-Hydroxybutanoyl-CoA + NADP+ <=> Acetoacetyl-CoA + NADPH + H+ (R01977, EC 1.1.1.36). Catalysed by acetoacetyl-CoA reductase: PT7_0441.
Oxaloacetate + Acetyl-CoA <=> Citrate. Citrate + CoA <=> Acetyl-CoA + H2O + Oxaloacetate (R00351, EC 2.3.3.1, 2.3.3.5). Catalysed by citrate synthase: PT7_0425, PT7_2249, PT7_2935; 2-methylcitrate synthase: PT7_0414.
Isocitrate <=> Oxalosuccinate. Isocitrate + NADP+ <=> Oxalosuccinate + NADPH + H+ (R01899, EC 1.1.1.42). Catalysed by isocitrate dehydrogenase: PT7_1922.
Oxalosuccinate <=> 2-Oxoglutarate. Oxalosuccinate <=> 2-Oxoglutarate + CO2 (R00268, EC 1.1.1.42). Catalysed by isocitrate dehydrogenase: PT7_1922.
2-Oxoglutarate <=> L-Glutamate. L-Glutamate + NADP+ + H2O <=> 2-Oxoglutarate + Ammonia + NADPH + H+ (R00248, EC 1.4.1.13, 1.4.1.3, 1.4.1.4). Catalysed by glutamate dehydrogenase (NAD(P)+): PT7_2589; glutamate dehydrogenase (NADP+): PT7_1431; glutamate synthase (NADPH) large chain: PT7_3136; glutamate synthase (NADPH) small chain: PT7_3135.
5-Oxopentanoate <=> Glutarate. 5-Oxopentanoate + NAD+ + H2O <=> Glutarate + NADH + H+ (R02401, EC 1.2.1.20). Catalysed by succinate-semialdehyde dehydrogenase / glutarate-semialdehyde dehydrogenase: PT7_0453, PT7_2226, PT7_2882, PT7_3457.
Glutarate <=> Glutaryl-CoA. Glutarate + Succinyl-CoA <=> Glutaryl-CoA + Succinate (R13035, EC 2.8.3.-). Catalysed by glutaryl-CoA transferase: PT7_2425.
Glutaryl-CoA <=> Crotonoyl-CoA. Glutaryl-CoA + Electron-transferring flavoprotein <=> Crotonoyl-CoA + Reduced electron-transferring flavoprotein + CO2 (R02488, EC 1.3.8.6). Catalysed by glutaryl-CoA dehydrogenase: PT7_2039.
Delta1-Piperideine-2-carboxylate <=> L-Pipecolate. L-Pipecolate + NADP+ <=> Delta1-Piperideine-2-carboxylate + NADPH + H+ (R02203, EC 1.5.1.21). Catalysed by delta1-piperideine-2-carboxylate reductase: PT7_1266.
trans-Cinnamate <=> cis-3-(3-Carboxyethenyl)-3,5-cyclohexadiene-1,2-diol. trans-Cinnamate + Oxygen + NADH + H+ <=> cis-3-(3-Carboxyethenyl)-3,5-cyclohexadiene-1,2-diol + NAD+ (R06783, EC 1.14.12.19). Catalysed by 3-phenylpropionate/trans-cinnamate dioxygenase ferredoxin reductase component: PT7_1608.
trans-3-Hydroxycinnamate <=> trans-2,3-Dihydroxycinnamate. trans-3-Hydroxycinnamate + Oxygen + NADH + H+ <=> trans-2,3-Dihydroxycinnamate + H2O + NAD+ (R06787, EC 1.14.13.127). Catalysed by 3-(3-hydroxy-phenyl)propionate hydroxylase: PT7_2127.
Acetate <=> Acetyl-CoA. ATP + Acetate + CoA <=> AMP + Diphosphate + Acetyl-CoA (R00235, EC 6.2.1.1). Catalysed by acetyl-CoA synthetase: PT7_0129, PT7_1650, PT7_1665.
10-Formyltetrahydrofolate <=> 5,10-Methenyltetrahydrofolate. 5,10-Methenyltetrahydrofolate + H2O <=> 10-Formyltetrahydrofolate + H+ (R01655, EC 3.5.4.9). Catalysed by methylenetetrahydrofolate dehydrogenase (NADP+) / methenyltetrahydrofolate cyclohydrolase: PT7_1012.
5,10-Methenyltetrahydrofolate <=> 5,10-Methylenetetrahydrofolate. 5,10-Methylenetetrahydrofolate + NADP+ <=> 5,10-Methenyltetrahydrofolate + NADPH (R01220, EC 1.5.1.5). Catalysed by methylenetetrahydrofolate dehydrogenase (NADP+) / methenyltetrahydrofolate cyclohydrolase: PT7_1012.
5,10-Methylenetetrahydrofolate <=> 5-Methyltetrahydrofolate. 5-Methyltetrahydrofolate + NAD+ <=> 5,10-Methylenetetrahydrofolate + NADH + H+ (R07168, EC 1.5.1.54). Catalysed by methylenetetrahydrofolate reductase (NADH): PT7_2549.
Maleic acid <=> Fumarate (R01087, EC 5.2.1.1). Catalysed by maleate isomerase: PT7_2991.
(2R)-3-Sulfolactate <=> 3-Sulfopyruvate. (2R)-3-Sulfolactate + NAD+ <=> 3-Sulfopyruvate + NADH + H+ (R07136, EC 1.1.1.37). Catalysed by malate dehydrogenase: PT7_0418.
2-Hydroxycyclohexane-1-carbonyl-CoA <=> 2-Oxocyclohexane-1-carbonyl-CoA. 2-Hydroxycyclohexane-1-carbonyl-CoA + NAD+ <=> 2-Oxocyclohexane-1-carbonyl-CoA + NADH + H+ (R05582, EC 1.1.1.-). Catalysed by 2-hydroxycyclohexanecarboxyl-CoA dehydrogenase: PT7_2687.
Ascorbate <=> L-Ascorbate 6-phosphate. Protein N(pi)-phospho-L-histidine + Ascorbate <=> Protein histidine + L-Ascorbate 6-phosphate (R07671, EC 2.7.1.194). Catalysed by ascorbate PTS system EIIA or EIIAB component: PT7_1274.
2-Dehydro-3-deoxy-6-phospho-D-gluconate <=> Pyruvate + D-Glyceraldehyde 3-phosphate. 2-Dehydro-3-deoxy-6-phospho-D-gluconate <=> D-Glyceraldehyde 3-phosphate + Pyruvate (R05605, EC 4.1.2.14). Catalysed by 2-dehydro-3-deoxyphosphogluconate aldolase / (4S)-4-hydroxy-2-oxoglutarate aldolase: PT7_0393.
3-Oxopropanoate <=> Acetyl-CoA. 3-Oxopropanoate + CoA + NAD+ <=> Acetyl-CoA + CO2 + NADH + H+ (R00705, EC 1.2.1.18, 1.2.1.27). Catalysed by malonate-semialdehyde dehydrogenase (acetylating) / methylmalonate-semialdehyde dehydrogenase: PT7_1167, PT7_1671.
3-Oxopropanoate <=> Acetyl-CoA. 3-Oxopropanoate + CoA + NADP+ <=> Acetyl-CoA + CO2 + NADPH + H+ (R00706, EC 1.2.1.18). Catalysed by malonate-semialdehyde dehydrogenase (acetylating) / methylmalonate-semialdehyde dehydrogenase: PT7_1167, PT7_1671.
(S)-Malate <=> Pyruvate + CO2. (S)-Malate + NADP+ <=> Pyruvate + CO2 + NADPH + H+ (R00216, EC 1.1.1.40). Catalysed by malate dehydrogenase (oxaloacetate-decarboxylating)(NADP+): PT7_0428.
Toluene <=> Benzyl alcohol. Benzyl alcohol + 2 Oxidized ferredoxin + H2O <=> Toluene + Oxygen + 2 Reduced ferredoxin + 2 H+ (R02550, EC 1.14.15.26, 1.14.13.-). Catalysed by toluene monooxygenase electron transfer component: PT7_2459.
Nitrite <=> Nitric oxide. Nitric oxide + H2O + Ferricytochrome c <=> Nitrite + Ferrocytochrome c + H+ (R00783, EC 1.7.2.1). Catalysed by nitrite reductase (NO-forming): PT7_1499.
Nitrite <=> Nitric oxide. Nitric oxide + H2O + Oxidized azurin <=> Nitrite + Reduced azurin + H+ (R00785, EC 1.7.2.1). Catalysed by nitrite reductase (NO-forming): PT7_1499.
Acetaldehyde <=> Acetate. Acetaldehyde + NAD+ + H2O <=> Acetate + NADH + H+ (R00710, EC 1.2.1.3). Catalysed by aldehyde dehydrogenase (NAD+): PT7_1592, PT7_3042.
Acetate <=> Acetyl-CoA. ATP + Acetate + CoA <=> ADP + Acetyl-CoA + Orthophosphate (R00229, EC 6.2.1.13). Catalysed by acetate---CoA ligase (ADP-forming): PT7_0074, PT7_1406, PT7_2278, PT7_3442.
Acetaldehyde <=> Acetate. Acetaldehyde + NADP+ + H2O <=> Acetate + NADPH + H+ (R00711, EC 1.2.1.-). Catalysed by aldehyde dehydrogenase: PT7_2456.
Glycolate <=> Glyoxylate. Glycolate + NADP+ <=> Glyoxylate + NADPH + H+ (R00465, EC 1.1.1.79). Catalysed by glyoxylate/hydroxypyruvate reductase: PT7_3087.
Glycolate <=> Glyoxylate. Glycolate + Oxygen <=> Glyoxylate + Hydrogen peroxide (R00475, EC 1.1.3.15). Catalysed by glycolate dehydrogenase FAD-linked subunit: PT7_1533; glycolate dehydrogenase FAD-binding subunit: PT7_1532; glycolate dehydrogenase iron-sulfur subunit: PT7_1531.
Glycolate <=> Glyoxylate. Glycolate + Acceptor <=> Glyoxylate + Reduced acceptor (R00476, EC 1.1.99.14). Catalysed by glycolate dehydrogenase FAD-linked subunit: PT7_1533; glycolate dehydrogenase FAD-binding subunit: PT7_1532; glycolate dehydrogenase iron-sulfur subunit: PT7_1531.
Glycolate <=> Glyoxylate. Glycolate + NAD+ <=> Glyoxylate + NADH + H+ (R00717, EC 1.1.1.26, 1.1.1.29). Catalysed by glyoxylate reductase: PT7_1605; glycerate dehydrogenase: PT7_1169.
Fumarate + Acetoacetate <=> 4-Fumarylacetoacetate. Acetoacetate + Fumarate <=> 4-Fumarylacetoacetate + H2O (R01364, EC 3.7.1.2). Catalysed by fumarylacetoacetase: PT7_2130.
(S)-Malate <=> Glyoxylate. (S)-Malate + CoA <=> Acetyl-CoA + H2O + Glyoxylate (R00472, EC 2.3.3.9). Catalysed by malate synthase: PT7_2988.
Pyruvate <=> Phosphoenolpyruvate. ATP + Pyruvate <=> ADP + Phosphoenolpyruvate (R00200, EC 2.7.1.40). Catalysed by pyruvate kinase: PT7_1561.
Pyruvate <=> Acetyl-CoA. Pyruvate + CoA + NAD+ <=> Acetyl-CoA + CO2 + NADH + H+ (R00209, EC 1.2.1.104). Catalysed by dihydrolipoyl dehydrogenase: PT7_0431, PT7_0839, PT7_1009, PT7_1018, PT7_2789; pyruvate dehydrogenase E2 component (dihydrolipoyllysine-residue acetyltransferase): PT7_3438.
Pyruvate + Succinate semialdehyde <=> 2,4-Dihydroxyhept-2-enedioate. Succinate semialdehyde + Pyruvate <=> 2,4-Dihydroxyhept-2-enedioate (R01647, EC 4.1.2.52). Catalysed by 4-hydroxy-2-oxoheptanedioate aldolase: PT7_3102.
